AGORA2 Escherichia coli DEC10B: genome-scale metabolic model of Escherichia coli DEC10B (version 2.01)
AGORA2 reconstructs the metabolism of human-associated microbes: drafts from KBase/ModelSEED refined with the DEMETER pipeline (Heinken et al. 2023, PMID 36658342).

The model has 3578 reactions, 3108 metabolites and 1373 genes. Metabolites by compartment: cytosol 1992, extracellular space 558, periplasm 558.

Subsystems (reactions, genes):
- Transport, periplasmatic: 1147, 0
- Exchange/demand reaction: 578, 119
- Glycerophospholipid metabolism: 191, 67
- Drug metabolism: 183, 3
- Fatty acid synthesis: 131, 13
- Nucleotide interconversion: 86, 76
- Arginine and proline metabolism: 45, 75
- Reactions with no subsystem: 41, 18
- Cell wall biosynthesis: 40, 35
- Glycolysis/gluconeogenesis: 38, 64
- Pyruvate metabolism: 36, 70
- Xenobiotics metabolism: 35, 42
- Pentose and glucuronate interconversions: 34, 48
- Valine, leucine, and isoleucine metabolism: 33, 37
- Phenylalanine metabolism: 33, 41
- Fructose and mannose metabolism: 31, 52
- Pentose phosphate pathway: 30, 42
- Lipopolysaccharide biosynthesis: 30, 27
- Folate metabolism: 29, 30
- Ubiquinone and other terpenoid-quinone biosynthesis: 28, 17
- Methionine and cysteine metabolism: 28, 36
- Flavonoid, isoflavonoid, and polyphenol metabolism: 27, 25
- Citric acid cycle: 26, 38
- Starch and sucrose metabolism: 25, 33
- Glycine, serine, alanine, and threonine metabolism: 23, 39
- Pyrimidine synthesis: 23, 21
- Glyoxylate and dicarboxylate metabolism: 21, 40
- Lysine metabolism: 21, 24
- Fatty acid oxidation: 21, 19
- NAD metabolism: 21, 26
- Tyrosine metabolism: 20, 35
- Vitamin B12 metabolism: 20, 13
- Terpenoid backbone biosynthesis: 20, 16
- Biotin metabolism: 19, 12
- Tryptophan metabolism: 18, 24
- Peptide metabolism: 18, 10
- Purine catabolism: 17, 25
- Pyrimidine catabolism: 16, 16
- Propanoate metabolism: 16, 28
- Aminosugar metabolism: 16, 27
- Histidine metabolism: 16, 17
- Vitamin B6 metabolism: 15, 19
- Thiamine metabolism: 15, 20
- Vitamin B2 metabolism: 15, 18
- Galactose metabolism: 15, 22
- Sulfur metabolism: 14, 21
- Miscellaneous: 14, 26
- CoA synthesis: 13, 11
- Glutamate metabolism: 13, 22
- Purine synthesis: 13, 13
- Alanine and aspartate metabolism: 12, 20
- Glutathione metabolism: 11, 24
- Beta-alanine metabolism: 9, 18
- Urea cycle: 9, 19
- Heme synthesis: 9, 10
- Ascorbate and aldarate metabolism: 8, 11
- Butanoate metabolism: 8, 8
- Nitrogen metabolism: 7, 6
- Inositol phosphate metabolism: 7, 6
- Bile acid metabolism: 6, 2
- Plant polysaccharide degradation: 6, 8
- Nucleotide sugar metabolism: 6, 12
- Sphingolipid metabolism: 6, 5
- Others: 6, 8
- Vitamin A metabolism: 6, 11
- Aminobenzoate degradation: 5, 4
- Methane metabolism: 5, 6
- Unassigned: 5, 7
- Nucleotide salvage pathway: 4, 6
- N-glycan degradation: 4, 6
- Phenylpropanoid biosynthesis: 4, 2
- Cholesterol metabolism: 4, 4
- Squalene and cholesterol synthesis: 4, 7
- O-glycan degradation: 4, 2
- Geraniol degradation: 4, 9
- Zeatin biosynthesis: 3, 3
- Fluorobenzoate degradation: 3, 1
- Benzoate degradation: 3, 2
- Tetrahydrobiopterin metabolism: 3, 2
- Fatty acid biosynthesis: 3, 2
- Taurine and hypotaurine metabolism: 3, 8
- ROS detoxification: 3, 9
- Toluene degradation: 2, 3
- Heparan sulfate degradation: 2, 2
- Atrazine degradation: 2, 2
- Oxidative phosphorylation: 2, 3
- Steroid metabolism: 2, 4
- Biosynthesis of siderophore group nonribosomal peptides: 2, 2
- Primary amine metabolism: 2, 1
- Diterpenoid biosynthesis: 2, 1
- tRNA Charging: 2, 3
- Histone phosphorylation: 2, 5
- Limonene and pinene degradation: 2, 3
- CoA catabolism: 2, 3
- Isoquinoline alkaloid biosynthesis: 2, 2
- Carbon fixation pathways in prokaryotes: 1, 4
- Glycine, serine and threonine metabolism: 1, 2
- Transport, extracellular: 1, 0
- C5-branched dibasic acid metabolism: 1, 2
- Nicotine degradation: 1, 1
- Glycosphingolipid metabolism: 1, 2
- Arachidonic acid metabolism: 1, 2
- Naphthalene degradation: 1, 1
- D-Arginine and D-ornithine metabolism: 1, 2
- Oxalate metabolism: 1, 1
- Cyanoamino acid metabolism: 1, 4
- Carbon fixation in photosynthetic organisms: 1, 1
- Selenoamino acid metabolism: 1, 3
- Bile acid synthesis: 1, 7